KB1 (AGStecher/OMM12-Resource): 4-nitrophenol degradation I
Organism: Enterococcus faecalis
4 reactions and 2 genes.

1. 4-Hydroxymuconic-semialdehyde:NAD+ oxidoreductase, EC 1.2.1.61
   H2O + NAD + 4-Hydroxymuconic semialdehyde -> 2 H+ + NADH + Maleylacetate  (cytosol)
   Genes: QQR11082_1 or QQR12626_1

2. 3-oxoadipate:NAD+ oxidoreductase, EC 1.3.1.32
   H+ + NADH + Maleylacetate -> NAD + 3-Oxoadipate  (cytosol)
   Genes: QQR11082_1 or QQR12626_1

3. 3-oxoadipate:NADP+ oxidoreductase, EC 1.3.1.32
   H+ + NADPH + Maleylacetate -> NADP + 3-Oxoadipate  (cytosol)
   Genes: QQR11082_1 or QQR12626_1

4. maleylacetate reductase, EC 1.3.1.32
   H+ + NADH + 5-Methylmaleylacetate -> NAD + 2-Methyl-3-oxoadipate  (cytosol)
   Genes: QQR11082_1 or QQR12626_1

Genes: QQR11082_1, QQR12626_1